One subsystem of SRR9274617.asm1 (Gibbons-Lab/2021_microbiome_course_data), a genome-scale metabolic model of an organism or community that the file does not name: 10 reactions and 8 genes.
The model file names no subsystems; reactions are grouped by the subsystem or pathway that their identifiers have in BiGG, VMH, KEGG or MetaCyc, so a group may be only a fragment of its pathway.

reaction | equation | compartment | EC | gene rule | PMID
D-alanine-D-alanine dipeptidase | D-Alanyl-D-alanine + H2O -> 2 D-Alanine | cytosol | 3.4.13.22 | k141_41_15 | -
Murein L,D-endopeptidase (murein5px3p) (periplasm) | H2O + Two disacharide linked murein units, pentapeptide corsslinked tripeptide (A2pm->A2pm) (middle of chain) -> Two linked disacharide pentapeptide and tripeptide murein units (uncrosslinked, middle of chain) | periplasm | - | - | -
Murein lytic transglycosylase (murein4p3p) (periplasm) | Two linked disacharide tetrapeptide and tripeptide murein units (uncrosslinked, middle of chain) -> N-Acetyl-D-glucosamine(anhydrous)N-Acetylmuramyl-tripeptide + N-Acetyl-D-glucosamine(anhydrous)N-Acetylmuramyl-tetrapeptide | periplasm | - | - | -
N-Acetyl-D-glucosamine(anhydrous)N-Acetylmuramyl-tripeptide amidase (periplasm) | N-Acetyl-D-glucosamine(anhydrous)N-Acetylmuramyl-tripeptide + H2O -> L-alanine-D-glutamate-meso-2,6-diaminoheptanedioate + N-Acetyl-D-glucosamine(anhydrous)N-Acetylmuramic acid | periplasm | - | - | -
Tripeptide (LalaDgluMdap) transport via ABC system (periplasm) | L-alanine-D-glutamate-meso-2,6-diaminoheptanedioate [periplasm] + ATP [cytosol] + H2O [cytosol] -> L-alanine-D-glutamate-meso-2,6-diaminoheptanedioate [cytosol] + ADP [cytosol] + H+ [cytosol] + Phosphate [cytosol] | several | - | k141_43_129 or (k141_26_191 and k141_26_192 and k141_26_194) or (k141_26_192 and k141_26_194 and k141_43_129) or (k141_26_192 and k141_43_129 and k141_43_98) or (k141_26_192 and k141_43_96 and k141_43_98) | -
UDP-N-acetylmuramate:L-alanyl-gamma-D-glutamyl-meso-diaminopimelate ligase | L-alanine-D-glutamate-meso-2,6-diaminoheptanedioate + ATP + UDP-N-acetylmuramate -> ADP + H+ + Phosphate + UDP-N-acetylmuramoyl-L-alanyl-D-gamma-glutamyl-meso-2,6-diaminopimelate | cytosol | - | k141_43_137 | -
N-Acetyl-D-glucosamine(anhydrous)N-Acetylmuramyl-tetrapeptide amidase (periplasm) | N-Acetyl-D-glucosamine(anhydrous)N-Acetylmuramyl-tetrapeptide + H2O -> L-alanine-D-glutamate-meso-2,6-diaminoheptanedioate-D-alanine + N-Acetyl-D-glucosamine(anhydrous)N-Acetylmuramic acid | periplasm | - | - | -
Tetrapeptide (LalaDgluMdapDala) transport via ABC system (periplasm) | L-alanine-D-glutamate-meso-2,6-diaminoheptanedioate-D-alanine [periplasm] + ATP [cytosol] + H2O [cytosol] -> L-alanine-D-glutamate-meso-2,6-diaminoheptanedioate-D-alanine [cytosol] + ADP [cytosol] + H+ [cytosol] + Phosphate [cytosol] | several | - | k141_43_129 or (k141_26_191 and k141_26_192 and k141_26_194) or (k141_26_192 and k141_26_194 and k141_43_129) or (k141_26_192 and k141_43_129 and k141_43_98) or (k141_26_192 and k141_43_96 and k141_43_98) | -
UDP-N-acetylmuramate:L-alanyl-gamma-D-glutamyl-meso-diaminopimelate-D-alanine ligase | L-alanine-D-glutamate-meso-2,6-diaminoheptanedioate-D-alanine + ATP + UDP-N-acetylmuramate -> ADP + H+ + Phosphate + UDP-N-acetylmuramoyl-L-alanyl-D-gamma-glutamyl-meso-2,6-diaminopimelate-D-alanine | cytosol | - | k141_43_137 | -
UDP-N-acetylmuramoyl-L-alanyl-D-gamma-glutamyl-meso-2,6-diaminopimelate-D-alanine L,D-carboxypeptidase | H2O + UDP-N-acetylmuramoyl-L-alanyl-D-gamma-glutamyl-meso-2,6-diaminopimelate-D-alanine -> D-Alanine + UDP-N-acetylmuramoyl-L-alanyl-D-gamma-glutamyl-meso-2,6-diaminopimelate | cytosol | - | - | -

Genes: k141_43_129, k141_26_191, k141_26_192, k141_26_194, k141_43_98, k141_43_96, k141_41_15, k141_43_137

Subsystem: Murein Recycling